A KEGG organism pathway
Organism: Staphylococcus aureus subsp. aureus VC40 (Prokaryotes > Bacteria > Bacilli > Staphylococcus)
Genes are placed on KEGG's reference pathway by orthology. The organism may not use every step.

## Reaction sequence 1
1) Acetyl-[acyl-carrier protein] + Malonyl-[acyl-carrier protein] => Acetoacetyl-[acp]. Acetyl-[acyl-carrier protein] + Malonyl-[acyl-carrier protein] <=> Acetoacetyl-[acp] + CO2 + Acyl-carrier protein (R04355, EC 2.3.1.179). Catalysed by 3-oxoacyl-[acyl-carrier-protein] synthase II: SAVC_04090.
2) Acetoacetyl-[acp] <=> (3R)-3-Hydroxybutanoyl-[acyl-carrier protein]. (3R)-3-Hydroxybutanoyl-[acyl-carrier protein] + NADP+ <=> Acetoacetyl-[acp] + NADPH + H+ (R04533, EC 1.1.1.100). Catalysed by 3-oxoacyl-[acyl-carrier protein] reductase: SAVC_05320, SAVC_05565.
3) (3R)-3-Hydroxybutanoyl-[acyl-carrier protein] <=> But-2-enoyl-[acyl-carrier protein]. (3R)-3-Hydroxybutanoyl-[acyl-carrier protein] <=> But-2-enoyl-[acyl-carrier protein] + H2O (R04428, EC 4.2.1.59). Catalysed by 3-hydroxyacyl-[acyl-carrier-protein] dehydratase: fabZ (SAVC_09370).
4) But-2-enoyl-[acyl-carrier protein] <=> Butyryl-[acp]. Butyryl-[acp] + NAD+ <=> But-2-enoyl-[acyl-carrier protein] + NADH + H+ (R04429, EC 1.3.1.9). Catalysed by enoyl-[acyl-carrier protein] reductase I: SAVC_04220. Alternatively: Butyryl-[acp] + NADP+ <=> But-2-enoyl-[acyl-carrier protein] + NADPH + H+ (R04430, EC 1.3.1.10). Catalysed by enoyl-[acyl-carrier protein] reductase I: SAVC_04220.
5) Butyryl-[acp] + Malonyl-[acyl-carrier protein] => 3-Oxohexanoyl-[acp]. Butyryl-[acp] + Malonyl-[acyl-carrier protein] <=> 3-Oxohexanoyl-[acp] + CO2 + Acyl-carrier protein (R04952, EC 2.3.1.179). Catalysed by 3-oxoacyl-[acyl-carrier-protein] synthase II: SAVC_04090.
6) 3-Oxohexanoyl-[acp] <=> (3R)-3-Hydroxyhexanoyl-[acyl-carrier protein]. (3R)-3-Hydroxyhexanoyl-[acyl-carrier protein] + NADP+ <=> 3-Oxohexanoyl-[acp] + NADPH + H+ (R04953, EC 1.1.1.100). Catalysed by 3-oxoacyl-[acyl-carrier protein] reductase: SAVC_05320, SAVC_05565.
7) (3R)-3-Hydroxyhexanoyl-[acyl-carrier protein] <=> trans-Hex-2-enoyl-[acp]. (3R)-3-Hydroxyhexanoyl-[acyl-carrier protein] <=> trans-Hex-2-enoyl-[acp] + H2O (R04954, EC 4.2.1.59). Catalysed by 3-hydroxyacyl-[acyl-carrier-protein] dehydratase: fabZ.
8) trans-Hex-2-enoyl-[acp] <=> Hexanoyl-[acp]. Hexanoyl-[acp] + NAD+ <=> trans-Hex-2-enoyl-[acp] + NADH + H+ (R04955, EC 1.3.1.9). Catalysed by enoyl-[acyl-carrier protein] reductase I: SAVC_04220. Alternatively: Hexanoyl-[acp] + NADP+ <=> trans-Hex-2-enoyl-[acp] + NADPH + H+ (R04956, EC 1.3.1.10). Catalysed by enoyl-[acyl-carrier protein] reductase I: SAVC_04220.
9) Hexanoyl-[acp] + Malonyl-[acyl-carrier protein] => 3-Oxooctanoyl-[acp]. Hexanoyl-[acp] + Malonyl-[acyl-carrier protein] <=> 3-Oxooctanoyl-[acp] + CO2 + Acyl-carrier protein (R04957, EC 2.3.1.179). Catalysed by 3-oxoacyl-[acyl-carrier-protein] synthase II: SAVC_04090.
10) 3-Oxooctanoyl-[acp] <=> (3R)-3-Hydroxyoctanoyl-[acyl-carrier protein]. (3R)-3-Hydroxyoctanoyl-[acyl-carrier protein] + NADP+ <=> 3-Oxooctanoyl-[acp] + NADPH + H+ (R04536, EC 1.1.1.100). Catalysed by 3-oxoacyl-[acyl-carrier protein] reductase: SAVC_05320, SAVC_05565.
11) (3R)-3-Hydroxyoctanoyl-[acyl-carrier protein] <=> trans-Oct-2-enoyl-[acp]. (3R)-3-Hydroxyoctanoyl-[acyl-carrier protein] <=> trans-Oct-2-enoyl-[acp] + H2O (R04537, EC 4.2.1.59). Catalysed by 3-hydroxyacyl-[acyl-carrier-protein] dehydratase: fabZ.
12) trans-Oct-2-enoyl-[acp] <=> Octanoyl-[acp]. Octanoyl-[acp] + NAD+ <=> trans-Oct-2-enoyl-[acp] + NADH + H+ (R04958, EC 1.3.1.9). Catalysed by enoyl-[acyl-carrier protein] reductase I: SAVC_04220. Alternatively: Octanoyl-[acp] + NADP+ <=> trans-Oct-2-enoyl-[acp] + NADPH + H+ (R04959, EC 1.3.1.10). Catalysed by enoyl-[acyl-carrier protein] reductase I: SAVC_04220.
13) Octanoyl-[acp] + Malonyl-[acyl-carrier protein] => 3-Oxodecanoyl-[acp]. Octanoyl-[acp] + Malonyl-[acyl-carrier protein] <=> 3-Oxodecanoyl-[acp] + CO2 + Acyl-carrier protein (R04960, EC 2.3.1.179). Catalysed by 3-oxoacyl-[acyl-carrier-protein] synthase II: SAVC_04090.
14) 3-Oxodecanoyl-[acp] <=> (3R)-3-Hydroxydecanoyl-[acyl-carrier protein]. (3R)-3-Hydroxydecanoyl-[acyl-carrier protein] + NADP+ <=> 3-Oxodecanoyl-[acp] + NADPH (R04534, EC 1.1.1.100). Catalysed by 3-oxoacyl-[acyl-carrier protein] reductase: SAVC_05320, SAVC_05565.
15) (3R)-3-Hydroxydecanoyl-[acyl-carrier protein] <=> trans-Dec-2-enoyl-[acp]. (3R)-3-Hydroxydecanoyl-[acyl-carrier protein] <=> trans-Dec-2-enoyl-[acp] + H2O (R04535, EC 4.2.1.59). Catalysed by 3-hydroxyacyl-[acyl-carrier-protein] dehydratase: fabZ.
16) trans-Dec-2-enoyl-[acp] <=> Decanoyl-[acp]. Decanoyl-[acp] + NAD+ <=> trans-Dec-2-enoyl-[acp] + NADH + H+ (R04961, EC 1.3.1.9). Catalysed by enoyl-[acyl-carrier protein] reductase I: SAVC_04220. Alternatively: Decanoyl-[acp] + NADP+ <=> trans-Dec-2-enoyl-[acp] + NADPH + H+ (R04962, EC 1.3.1.10). Catalysed by enoyl-[acyl-carrier protein] reductase I: SAVC_04220.
17) Decanoyl-[acp] + Malonyl-[acyl-carrier protein] => 3-Oxododecanoyl-[acp]. Decanoyl-[acp] + Malonyl-[acyl-carrier protein] <=> 3-Oxododecanoyl-[acp] + CO2 + Acyl-carrier protein (R04963, EC 2.3.1.179). Catalysed by 3-oxoacyl-[acyl-carrier-protein] synthase II: SAVC_04090.
18) 3-Oxododecanoyl-[acp] <=> (3R)-3-Hydroxydodecanoyl-[acyl-carrier protein]. (3R)-3-Hydroxydodecanoyl-[acyl-carrier protein] + NADP+ <=> 3-Oxododecanoyl-[acp] + NADPH + H+ (R04964, EC 1.1.1.100). Catalysed by 3-oxoacyl-[acyl-carrier protein] reductase: SAVC_05320, SAVC_05565.
19) (3R)-3-Hydroxydodecanoyl-[acyl-carrier protein] <=> trans-Dodec-2-enoyl-[acp]. (3R)-3-Hydroxydodecanoyl-[acyl-carrier protein] <=> trans-Dodec-2-enoyl-[acp] + H2O (R04965, EC 4.2.1.59). Catalysed by 3-hydroxyacyl-[acyl-carrier-protein] dehydratase: fabZ.
20) trans-Dodec-2-enoyl-[acp] <=> Dodecanoyl-[acyl-carrier protein]. Dodecanoyl-[acyl-carrier protein] + NAD+ <=> trans-Dodec-2-enoyl-[acp] + NADH + H+ (R04724, EC 1.3.1.9). Catalysed by enoyl-[acyl-carrier protein] reductase I: SAVC_04220. Alternatively: Dodecanoyl-[acyl-carrier protein] + NADP+ <=> trans-Dodec-2-enoyl-[acp] + NADPH + H+ (R04725, EC 1.3.1.10). Catalysed by enoyl-[acyl-carrier protein] reductase I: SAVC_04220.
21) Dodecanoyl-[acyl-carrier protein] + Malonyl-[acyl-carrier protein] => 3-Oxotetradecanoyl-[acp]. Dodecanoyl-[acyl-carrier protein] + Malonyl-[acyl-carrier protein] <=> 3-Oxotetradecanoyl-[acp] + CO2 + Acyl-carrier protein (R04726, EC 2.3.1.179). Catalysed by 3-oxoacyl-[acyl-carrier-protein] synthase II: SAVC_04090.
22) 3-Oxotetradecanoyl-[acp] <=> (3R)-3-Hydroxytetradecanoyl-[acyl-carrier protein]. (3R)-3-Hydroxytetradecanoyl-[acyl-carrier protein] + NADP+ <=> 3-Oxotetradecanoyl-[acp] + NADPH + H+ (R04566, EC 1.1.1.100). Catalysed by 3-oxoacyl-[acyl-carrier protein] reductase: SAVC_05320, SAVC_05565.
23) (3R)-3-Hydroxytetradecanoyl-[acyl-carrier protein] <=> trans-Tetradec-2-enoyl-[acp]. (3R)-3-Hydroxytetradecanoyl-[acyl-carrier protein] <=> trans-Tetradec-2-enoyl-[acp] + H2O (R04568, EC 4.2.1.59). Catalysed by 3-hydroxyacyl-[acyl-carrier-protein] dehydratase: fabZ.
24) trans-Tetradec-2-enoyl-[acp] <=> Tetradecanoyl-[acp]. Tetradecanoyl-[acp] + NAD+ <=> trans-Tetradec-2-enoyl-[acp] + NADH + H+ (R04966, EC 1.3.1.9). Catalysed by enoyl-[acyl-carrier protein] reductase I: SAVC_04220. Alternatively: Tetradecanoyl-[acp] + NADP+ <=> trans-Tetradec-2-enoyl-[acp] + NADPH + H+ (R04967, EC 1.3.1.10). Catalysed by enoyl-[acyl-carrier protein] reductase I: SAVC_04220.
25) Tetradecanoyl-[acp] + Malonyl-[acyl-carrier protein] => 3-Oxohexadecanoyl-[acp]. Tetradecanoyl-[acp] + Malonyl-[acyl-carrier protein] <=> 3-Oxohexadecanoyl-[acp] + CO2 + Acyl-carrier protein (R04968, EC 2.3.1.179). Catalysed by 3-oxoacyl-[acyl-carrier-protein] synthase II: SAVC_04090.
26) 3-Oxohexadecanoyl-[acp] <=> (3R)-3-Hydroxypalmitoyl-[acyl-carrier protein]. (3R)-3-Hydroxypalmitoyl-[acyl-carrier protein] + NADP+ <=> 3-Oxohexadecanoyl-[acp] + NADPH + H+ (R04543, EC 1.1.1.100). Catalysed by 3-oxoacyl-[acyl-carrier protein] reductase: SAVC_05320, SAVC_05565.
27) (3R)-3-Hydroxypalmitoyl-[acyl-carrier protein] <=> trans-Hexadec-2-enoyl-[acp]. (3R)-3-Hydroxypalmitoyl-[acyl-carrier protein] <=> trans-Hexadec-2-enoyl-[acp] + H2O (R04544, EC 4.2.1.59). Catalysed by 3-hydroxyacyl-[acyl-carrier-protein] dehydratase: fabZ.
28) trans-Hexadec-2-enoyl-[acp] <=> Hexadecanoyl-[acp]. Hexadecanoyl-[acp] + NAD+ <=> trans-Hexadec-2-enoyl-[acp] + NADH + H+ (R04969, EC 1.3.1.9). Catalysed by enoyl-[acyl-carrier protein] reductase I: SAVC_04220. Alternatively: Hexadecanoyl-[acp] + NADP+ <=> trans-Hexadec-2-enoyl-[acp] + NADPH + H+ (R04970, EC 1.3.1.10). Catalysed by enoyl-[acyl-carrier protein] reductase I: SAVC_04220.

## Reaction sequence 2 (genes listed for only part of it)
1) Acetyl-CoA <=> Malonyl-CoA. ATP + Acetyl-CoA + HCO3- <=> ADP + Orthophosphate + Malonyl-CoA (R00742, EC 6.4.1.2). Catalysed by acetyl-CoA carboxylase, biotin carboxylase subunit: SAVC_06880, SAVC_07280; acetyl-CoA carboxylase carboxyl transferase subunit alpha: SAVC_07710; acetyl-CoA carboxylase carboxyl transferase subunit beta: SAVC_07715; acetyl-CoA carboxylase biotin carboxyl carrier protein: SAVC_06885, SAVC_07285.
2) Malonyl-CoA => Malonyl-[acyl-carrier protein]. Malonyl-CoA + Acyl-carrier protein <=> CoA + Malonyl-[acyl-carrier protein] (R01626, EC 2.3.1.39). Catalysed by [acyl-carrier-protein] S-malonyltransferase: SAVC_05315.
3) From the substrate of step 1: Acetyl-CoA => Acetyl-[acyl-carrier protein]. Reaction R01624. No gene is listed for this step.
4) Acetyl-[acyl-carrier protein] + Malonyl-[acyl-carrier protein] => Acetoacetyl-[acp]. Reaction R04355 (SAVC_04090), as in step 1 of reaction sequence 1.
- Alternative to steps 3-4: Acetyl-CoA + Malonyl-[acyl-carrier protein] => Acetoacetyl-[acp]. Acetyl-CoA + Malonyl-[acyl-carrier protein] <=> Acetoacetyl-[acp] + CoA + CO2 (R10707, EC 2.3.1.180). Catalysed by 3-oxoacyl-[acyl-carrier-protein] synthase III: SAVC_04085.

## Further reactions
- Hexadecanoic acid => Palmitoyl-CoA. ATP + Hexadecanoic acid + CoA <=> AMP + Palmitoyl-CoA + Diphosphate (R01280, EC 6.2.1.3). Catalysed by long-chain-fatty-acid---CoA ligase: SAVC_00910.
- Acyl-[acyl-carrier protein] + Malonyl-[acyl-carrier protein] => 3-Oxoacyl-[acyl-carrier protein]. Acyl-[acyl-carrier protein] + Malonyl-[acyl-carrier protein] <=> 3-Oxoacyl-[acyl-carrier protein] + CO2 + Acyl-carrier protein (R02768, EC 2.3.1.179). Catalysed by 3-oxoacyl-[acyl-carrier-protein] synthase II: SAVC_04090.
- 3-Oxoacyl-[acyl-carrier protein] <=> (3R)-3-Hydroxyacyl-[acyl-carrier protein]. (3R)-3-Hydroxyacyl-[acyl-carrier protein] + NADP+ <=> 3-Oxoacyl-[acyl-carrier protein] + NADPH + H+ (R02767, EC 1.1.1.100). Catalysed by 3-oxoacyl-[acyl-carrier protein] reductase: SAVC_05320, SAVC_05565.
- (3R)-3-Hydroxyacyl-[acyl-carrier protein] <=> trans-2,3-Dehydroacyl-[acyl-carrier protein]. (3R)-3-Hydroxyacyl-[acyl-carrier protein] <=> trans-2,3-Dehydroacyl-[acyl-carrier protein] + H2O (R10208, EC 4.2.1.59). Catalysed by 3-hydroxyacyl-[acyl-carrier-protein] dehydratase: fabZ.
- trans-2,3-Dehydroacyl-[acyl-carrier protein] <=> Acyl-[acyl-carrier protein]. Acyl-[acyl-carrier protein] + NAD+ <=> trans-2,3-Dehydroacyl-[acyl-carrier protein] + NADH + H+ (R01403, EC 1.3.1.9). Catalysed by enoyl-[acyl-carrier protein] reductase I: SAVC_04220.
- trans-2,3-Dehydroacyl-[acyl-carrier protein] <=> Acyl-[acyl-carrier protein]. Acyl-[acyl-carrier protein] + NADP+ <=> trans-2,3-Dehydroacyl-[acyl-carrier protein] + NADPH + H+ (R01404, EC 1.3.1.10). Catalysed by enoyl-[acyl-carrier protein] reductase I: SAVC_04220.
- Hexadecanoyl-[acp] + Malonyl-[acyl-carrier protein] => 3-Oxostearoyl-[acp]. Hexadecanoyl-[acp] + Malonyl-[acyl-carrier protein] <=> 3-Oxostearoyl-[acp] + Acyl-carrier protein + CO2 (R07762, EC 2.3.1.179). Catalysed by 3-oxoacyl-[acyl-carrier-protein] synthase II: SAVC_04090.
- 3-Oxostearoyl-[acp] <=> (3R)-3-Hydroxyoctadecanoyl-[acyl-carrier protein]. 3-Oxostearoyl-[acp] + NADPH + H+ <=> (3R)-3-Hydroxyoctadecanoyl-[acyl-carrier protein] + NADP+ (R07763, EC 1.1.1.100). Catalysed by 3-oxoacyl-[acyl-carrier protein] reductase: SAVC_05320, SAVC_05565.
- (3R)-3-Hydroxyoctadecanoyl-[acyl-carrier protein] <=> (2E)-Octadecenoyl-[acp]. (3R)-3-Hydroxyoctadecanoyl-[acyl-carrier protein] <=> (2E)-Octadecenoyl-[acp] + H2O (R07764, EC 2.3.1.-, 4.2.1.-). Catalysed by 3-hydroxyacyl-[acyl-carrier-protein] dehydratase: fabZ.
- (2E)-Octadecenoyl-[acp] <=> Octadecanoyl-[acyl-carrier protein]. (2E)-Octadecenoyl-[acp] + NADH + H+ <=> Octadecanoyl-[acyl-carrier protein] + NAD+ (R07765, EC 1.3.1.9). Catalysed by enoyl-[acyl-carrier protein] reductase I: SAVC_04220.
- Long-chain fatty acid => Long-chain acyl-CoA. ATP + Long-chain fatty acid + CoA <=> AMP + Diphosphate + Long-chain acyl-CoA (R00390, EC 6.2.1.3). Catalysed by long-chain-fatty-acid---CoA ligase: SAVC_00910.

## Other genes on the map
- acpP (SAVC_05325): acyl carrier protein [K02078]

Name of this pathway: Fatty acid biosynthesis - Staphylococcus aureus subsp. aureus VC40
KEGG pathway suv00061
Class: Metabolism > Lipid metabolism

## Modules complete in this genome
- beta-Oxidation, acyl-CoA synthesis (M00086)
- Fatty acid biosynthesis, initiation (M00082)
- Fatty acid biosynthesis, elongation (M00083)
